acMicro-1_SEED_model (celawson87/reverseEcology): Alanine, aspartate and glutamate metabolism
Organism: an organism or community that the file does not name
6 reactions and 10 genes.
The model file names no subsystems; reactions are grouped by the subsystem or pathway that their identifiers have in BiGG, VMH, KEGG or MetaCyc, so a group may be only a fragment of its pathway.

1. L-Alanine:NAD+ oxidoreductase (deaminating), EC 1.4.1.1
   H2O + NAD + L-Alanine ⇌ H+ + Pyruvate + NH3 + NADH  (cytosol_0)
   Genes: acMicro-1_CDS_1283

2. L-Aspartate ammonia-lyase, EC 4.3.1.1
   L-Aspartate ⇌ NH3 + Fumarate  (cytosol_0)
   Genes: acMicro-1_CDS_1660

3. L-Glutamate:ammonia ligase (ADP-forming), EC 6.3.1.2
   ATP + NH3 + L-Glutamate → H+ + Phosphate + L-Glutamine + ADP  (cytosol_0)
   Genes: acMicro-1_CDS_1100 or acMicro-1_CDS_1098

4. L-Glutamine:D-fructose-6-phosphate aminotransferase (hexose, EC 2.6.1.16
   D-fructose-6-phosphate + L-Glutamine ⇌ L-Glutamate + D-Glucosamine phosphate  (cytosol_0)
   Genes: acMicro-1_CDS_1465

5. L-Glutamate:NADP+ oxidoreductase (transaminating), EC 1.4.1.13
   NADP + 2 L-Glutamate ⇌ H+ + 2-Oxoglutarate + L-Glutamine + NADPH  (cytosol_0)
   Genes: (acMicro-1_CDS_1368 or acMicro-1_CDS_1369) and (acMicro-1_CDS_929 or acMicro-1_CDS_1370)

6. 4-Aminobutanoate:2-oxoglutarate aminotransferase, EC 2.6.1.19
   GABA + 2-Oxoglutarate ⇌ 4-Oxobutanoate + L-Glutamate  (cytosol_0)
   Genes: acMicro-1_CDS_1284

Genes: acMicro-1_CDS_1100, acMicro-1_CDS_1098, acMicro-1_CDS_1465, acMicro-1_CDS_1368, acMicro-1_CDS_1369, acMicro-1_CDS_929, acMicro-1_CDS_1370, acMicro-1_CDS_1283, acMicro-1_CDS_1284, acMicro-1_CDS_1660